One subsystem of AP024503 (sDiegoMart/coralme), a genome-scale metabolic model of an organism or community that the file does not name: 34 reactions and 38 genes.
The model file names no subsystems; reactions are grouped by the subsystem or pathway that their identifiers have in BiGG, VMH, KEGG or MetaCyc, so a group may be only a fragment of its pathway.

1. Acetylornithine deacetylase, EC 3.5.1.14, 3.5.1.16, 2.3.1.1, 2.3.1.35
   H2O + N2-Acetyl-L-ornithine => Acetate + Ornithine  (cytosol)
   Genes: G_PA14_68770 [PproGo58_56190] or G_PA14_57210 [PproGo58_45240]

2. Ornithine carbamoyltransferase, EC 2.1.3.3
   Ornithine + Carbamoyl phosphate <=> Phosphate + H+ + L-Citrulline  (cytosol)
   Genes: G_PA14_18610 [PproGo58_46080] and G_PA14_68340 [PproGo58_44760]

3. Argininosuccinate synthase, EC 6.3.4.5
   ATP + L-Aspartate + L-Citrulline => H+ + AMP + Diphosphate + N(omega)-(L-Arginino)succinate  (cytosol)
   Genes: G_PA14_18740 [PproGo58_45990]

4. Argininosuccinate lyase, EC 4.3.2.1
   N(omega)-(L-Arginino)succinate <=> Fumarate + L-Arginine  (cytosol)
   Genes: G_PA14_69500 [PproGo58_56940]

5. Arginine decarboxylase, EC 4.1.1.19
   H+ + L-Arginine => CO2 + Agmatine  (cytosol)
   Genes: G_PA14_63990 [PproGo58_06720] or G_PA14_41020 [PproGo58_27030]

6. L Arginine pyruvate transaminase, EC 2.6.1.84
   Pyruvate + L-Arginine <=> L-Alanine + 2-Oxoarginine  (cytosol)
   Genes: G_PA14_65770 [PproGo58_26370]

7. Oxoarginine decarboxylase, EC 4.1.1.75
   H+ + 2-Oxoarginine => CO2 + 4-Guanidinobutanal  (cytosol)
   Genes: G_PA14_65795 [PproGo58_26360]

8. 4 Guanidinobutanoate, EC 1.2.1.54, 1.2.1.-
   H2O + NAD+ + 4-Guanidinobutanal => 2 H+ + NADH + 4 Guanidinobutanoate  (cytosol)
   Genes: G_PA14_70140 [PproGo58_57350]

9. 4-Guanidinobutanoate amidinohydrolase, EC 3.5.3.7
   H2O + 4 Guanidinobutanoate => 4-Aminobutanoate + Urea  (cytosol)
   Genes: G_PA14_46070 [PproGo58_15400]

10. 4-aminobutyrate transaminase, EC 2.6.1.19, 2.6.1.22
   2-Oxoglutarate + 4-Aminobutanoate => L-Glutamate + Succinic semialdehyde  (cytosol)
   Genes: G_PA14_03450 [PproGo58_01790]

11. N-acetylglutamate synthase, EC 2.3.1.1, 2.3.1.35
   L-Glutamate + Acetyl-CoA => H+ + CoA + N-Acetyl-L-glutamate  (cytosol)
   Genes: G_PA14_68740 [PproGo58_56180] or G_PA14_57210 [PproGo58_45240]

12. Acetylglutamate kinase, EC 2.7.2.8
   ATP + N-Acetyl-L-glutamate => ADP + N-Acetyl-L-glutamyl 5-phosphate  (cytosol)
   Genes: G_PA14_70280 [PproGo58_57440]

13. N-acetyl-g-glutamyl-phosphate reductase, EC 1.2.1.38
   Phosphate + NADP+ + N-Acetyl-L-glutamate 5-semialdehyde <=> H+ + NADPH + N-Acetyl-L-glutamyl 5-phosphate  (cytosol)
   Genes: G_PA14_08480 [PproGo58_53020]

14. Acetylornithine transaminase, EC 2.6.1.11, 2.6.1.17
   2-Oxoglutarate + N2-Acetyl-L-ornithine <=> L-Glutamate + N-Acetyl-L-glutamate 5-semialdehyde  (cytosol)
   Genes: G_PA14_52720 [PproGo58_43610]

15. N-acetylornithine deacetylase, EC 3.5.1.16
   H2O + N-Acetyl-L-glutamate 5-semialdehyde => Acetate + L-Glutamate 5-semialdehyde  (cytosol)
   Genes: G_PA14_68770 [PproGo58_56190] or G_PA14_71180 [PproGo58_34670]

16. L-glutamate 5-semialdehyde dehydratase (spontaneous)
   L-Glutamate 5-semialdehyde => H2O + H+ + 1-Pyrroline-5-carboxylate  (cytosol)
   Genes: G_PA_s0001 [PA_s0001]

17. Pyrroline-5-carboxylate reductase, EC 1.5.1.2
   2 H+ + NADPH + 1-Pyrroline-5-carboxylate => NADP+ + L-Proline  (cytosol)
   Genes: G_PA14_05150 [PproGo58_55200]

18. Glutamate 5-kinase, EC 2.7.2.11
   ATP + L-Glutamate => ADP + L-Glutamate 5-phosphate  (cytosol)
   Genes: G_PA14_60420 [PproGo58_50340]

19. Glutamate-5-semialdehyde dehydrogenase, EC 1.2.1.41
   H+ + NADPH + L-Glutamate 5-phosphate => Phosphate + NADP+ + L-Glutamate 5-semialdehyde  (cytosol)
   Genes: G_PA14_12010 [PproGo58_51620]

20. 2-keto-4-methylthiobutyrate transamination, EC 2.6.1.5, 2.6.1.57, 2.6.1.-
   L-Glutamate + 2-keto-4-methylthiobutyrate => 2-Oxoglutarate + L-Methionine  (cytosol)
   Genes: G_PA14_14940 [PproGo58_46890]

21. Putrescine Transaminase, EC 2.6.1.29, 2.6.1.82, 2.6.1.-
   2-Oxoglutarate + Putrescine => L-Glutamate + 4-Aminobutanal  (cytosol)
   Genes: G_PA14_03900 [PproGo58_56040]

22. Aminobutyraldehyde dehydrogenase, EC 1.2.1.-, 1.2.1.19, 1.2.1.3, 1.2.1.54
   H2O + NAD+ + 4-Aminobutanal => 2 H+ + NADH + 4-Aminobutanoate  (cytosol)
   Genes: G_PA14_70140 [PproGo58_57350]

23. Succinylornithine transaminase, EC 2.6.1.81, 2.6.1.11, 2.6.1.17
   2-Oxoglutarate + N2-Succinyl-L-ornithine => L-Glutamate + N2-Succinyl-L-glutamate 5-semialdehyde  (cytosol)
   Genes: G_PA14_52720 [PproGo58_43610]

24. Succinylglutamic semialdehyde dehydrogenase, EC 1.2.1.71
   H2O + NAD+ + N2-Succinyl-L-glutamate 5-semialdehyde => 2 H+ + NADH + N2-Succinyl-L-glutamate  (cytosol)
   Genes: G_PA14_52670 [PproGo58_43580]

25. Succinylglutamate desuccinylase, EC 3.5.1.96
   H2O + N2-Succinyl-L-glutamate => L-Glutamate + Succinate  (cytosol)
   Genes: G_PA14_52630 [PproGo58_43550]

26. Succinate-semialdehyde dehydrogenase (NADP), EC 1.2.1.16, 1.2.1.79, 1.2.1.20
   H2O + NADP+ + Succinic semialdehyde => 2 H+ + NADPH + Succinate  (cytosol)
   Genes: G_PA14_03430 [PproGo58_01780]

27. Arginine succinyltransferase, EC 2.3.1.109
   Succinyl-CoA + L-Arginine => H+ + CoA + N2-Succinyl-L-arginine  (cytosol)
   Genes: G_PA14_52690 [PproGo58_43590] and G_PA14_52700 [PproGo58_43600]

28. Succinylarginine dihydrolase, EC 3.5.3.23
   2 H2O + 2 H+ + N2-Succinyl-L-arginine => 2 Ammonium + CO2 + N2-Succinyl-L-ornithine  (cytosol)
   Genes: G_PA14_52660 [PproGo58_43570]

29. L-Arginine amidinohydrolase, EC 3.5.3.17, 3.5.3.8, 3.5.3.7
   H2O + L-Arginine => Ornithine + Urea  (cytosol)
   Genes: G_PA14_46070 [PproGo58_15400] or G_PA14_23170 [PproGo58_03400]

30. Ornithine cyclodeaminase, EC 4.3.1.12, 1.4.1.-
   Ornithine => Ammonium + L-Proline  (cytosol)
   Genes: G_PA14_14020 [PproGo58_10180]

31. Ornithine Decarboxylase, EC 4.1.1.17
   H+ + Ornithine => CO2 + Putrescine  (cytosol)
   Genes: G_PA14_58630 [PproGo58_08450]

32. Aminopeptidase (pro-gly), EC 3.4.11.1, 3.4.11.2
   H2O + L-Prolinylglycine => Glycine + L-Proline  (cytosol)
   Genes: G_PA14_14470 [PproGo58_10390] or G_PA14_24270 [PproGo58_27150]

33. 5-methylthioribose-1-phosphate isomerase, EC 5.3.1.23
   5-Methylthio-5-deoxy-D-ribose 1-phosphate <=> 5-Methylthio-5-deoxy-D-ribulose 1-phosphate  (cytosol)
   Genes: G_PA14_23250 [PproGo58_41700]

34. Carbamoyl-phosphate synthase (glutamine-hydrolysing), EC 6.3.5.5
   2 ATP + H2O + Bicarbonate + L-Glutamine => 2 ADP + L-Glutamate + Phosphate + 2 H+ + Carbamoyl phosphate  (cytosol)
   Genes: G_PA14_62910 [PproGo58_08070] and G_PA14_62930 [PproGo58_08060]

Subsystem: Arginine and proline metabolism